Path2Models BMID000000140559: Carbon fixation pathways in prokaryotes
Organism: Gordonia bronchialis (strain ATCC 25592 / DSM 43247 / JCM 3198 / NCTC 10667)
32 reactions and 108 genes.
The model assigns no subsystems; reactions are grouped by the KEGG pathway of their KEGG reaction, so a group may be only a fragment of its pathway. Arrows are two-way because the pipeline did not curate directions.

- ADP + phosphate + succinyl-CoA(5-) ⇌ CoA + succinate(2-) + ATP in the intracellular. Succinate:CoA ligase (ADP-forming) (EC 6.2.1.4, 6.2.1.5), encoded by Gbro_1341 or Gbro_1342.
- H(+) + succinate(2-) + FAD ⇌ H(+) + FADH2 + fumarate(2-) in the intracellular. Succinate:(acceptor) oxidoreductase (EC 1.3.5.1, 1.3.99.1), encoded by Gbro_1775 or Gbro_1776 or Gbro_1777 or Gbro_1778.
- H2O + fumarate(2-) ⇌ (S)-malate in the intracellular. (S)-malate hydro-lyase (fumarate-forming) (EC 4.2.1.2), encoded by Gbro_1669 or MetaCyc_GHJF_1688_MONOMER.
- H(+) + NADH(2-) + oxaloacetate ⇌ NAD(+) + (S)-malate in the intracellular. (S)-malate:NAD+ oxidoreductase (EC 1.1.1.299, 1.1.1.37, 1.1.1.38), encoded by Gbro_2783 or MetaCyc_GHJF_2811_MONOMER.
- succinyl-CoA(5-) + (S)-malate ⇌ (S)-malyl-CoA + succinate(2-) in the intracellular. succinyl-CoA:malate CoA-transferase (EC 2.8.3.-), encoded by Gbro_1341 or Gbro_1342.
- H(+) + NADH(2-) + acetoacetyl-CoA(4-) ⇌ (S)-3-hydroxybutanoyl-CoA(4-) + NAD(+) in the intracellular. (S)-3-Hydroxybutanoyl-CoA:NAD+ oxidoreductase (EC 1.1.1.157, 1.1.1.211, 1.1.1.35), encoded by Gbro_4503 or Gbro_0764 or Gbro_4129.
- H2O + crotonoyl-CoA(4-) ⇌ (S)-3-hydroxybutanoyl-CoA(4-) in the intracellular. (S)-3-Hydroxybutanoyl-CoA hydro-lyase (EC 4.2.1.-, 4.2.1.116, 4.2.1.17, 4.2.1.55), encoded by Gbro_0491 or Gbro_0908 or Gbro_0929 or Gbro_1279 or Gbro_2737 or Gbro_3271 or Gbro_3826 or Gbro_3960 or Gbro_3981 or Gbro_4172 or Gbro_4173 or Gbro_4282 or Gbro_4503 or MetaCyc_GHJF_501_MONOMER or MetaCyc_GHJF_870_MONOMER or MetaCyc_GHJF_915_MONOMER or MetaCyc_GHJF_920_MONOMER or MetaCyc_GHJF_936_MONOMER or MetaCyc_GHJF_1295_MONOMER or MetaCyc_GHJF_1544_MONOMER or MetaCyc_GHJF_1808_MONOMER or MetaCyc_GHJF_2572_MONOMER or MetaCyc_GHJF_2585_MONOMER or MetaCyc_GHJF_2765_MONOMER or MetaCyc_GHJF_2962_MONOMER or MetaCyc_GHJF_3164_MONOMER or MetaCyc_GHJF_3239_MONOMER or MetaCyc_GHJF_3309_MONOMER or MetaCyc_GHJF_3393_MONOMER or MetaCyc_GHJF_3398_MONOMER or MetaCyc_GHJF_3870_MONOMER or MetaCyc_GHJF_4004_MONOMER or MetaCyc_GHJF_4025_MONOMER or MetaCyc_GHJF_4215_MONOMER or MetaCyc_GHJF_4216_MONOMER or MetaCyc_GHJF_4323_MONOMER.
- H(+) + NADH(2-) + (6R)-5,10-methylenetetrahydrofolate ⇌ 5-methyltetrahydrofolate(2-) + NAD(+) in the intracellular. 5-methyltetrahydrofolate:NAD+ oxidoreductase (EC 1.5.1.20), encoded by Gbro_3032 or MetaCyc_GHJF_3064_MONOMER.
- H2O + cis-aconitate(3-) ⇌ isocitrate(3-) in the intracellular. isocitrate hydro-lyase (cis-aconitate-forming) (EC 4.2.1.3), encoded by Gbro_2401 or Gbro_4768.
- CO(2) + 2-oxoglutarate + NADPH ⇌ NADP(+) + isocitrate(3-) in the intracellular. Isocitrate:NADP+ oxidoreductase (decarboxylating) (EC 1.1.1.42), encoded by Gbro_2518.
- H(+) + malonyl-CoA(5-) + NADPH ⇌ CoA + 3-oxopropanoate + NADP(+) in the intracellular. 3-oxopropanoate:NADP+ oxidoreductase (CoA-malonylating) (EC 1.2.1.-, 1.2.1.18, 1.2.1.75), encoded by Gbro_3610 or Gbro_3902.
- (6R)-5,10-methylenetetrahydrofolate + NADP(+) ⇌ (6R)-5,10-methenyltetrahydrofolate + NADPH in the intracellular. 5,10-methylenetetrahydrofolate:NADP+ oxidoreductase (EC 1.5.1.5), encoded by Gbro_1757 or MetaCyc_GHJF_1776_MONOMER.
- H2O + (6R)-5,10-methenyltetrahydrofolate ⇌ H(+) + 10-formyltetrahydrofolate(2-) in the intracellular. 5,10-Methenyltetrahydrofolate 5-hydrolase (decyclizing) (EC 3.5.4.9, 6.3.4.3), encoded by Gbro_1757 or MetaCyc_GHJF_1776_MONOMER.
- ATP + formate + (6S)-5,6,7,8-tetrahydrofolate ⇌ 10-formyltetrahydrofolate(2-) + ADP + phosphate in the intracellular. Formate:tetrahydrofolate ligase (ADP-forming) (EC 3.5.4.9, 6.3.4.3), encoded by Gbro_1366 or Gbro_1367 or MetaCyc_GHJF_1776_MONOMER.
- formate + NADP(+) ⇌ CO(2) + NADPH in the intracellular. formate:NADP+ oxidoreductase (EC 1.2.1.2, 1.2.1.43), encoded by Gbro_3574 or Gbro_3575 or Gbro_3576 or MetaCyc_GHJF_3726_MONOMER.
- H(+) + oxaloacetate + phosphate ⇌ CO(2) + H2O + phosphoenolpyruvate in the intracellular. phosphate:oxaloacetate carboxy-lyase (adding phosphate;phosphoenolpyruvate-forming) (EC 4.1.1.31), encoded by Gbro_2367 or Gbro_4475.
- H(+) + CO(2) + reduced ferredoxin + acetyl-CoA(4-) ⇌ CoA + oxidized ferredoxin + pyruvate in the intracellular. pyruvate:ferredoxin 2-oxidoreductase (CoA-acetylating) (EC 1.2.7.-, 1.2.7.1), encoded by Gbro_0745 or Gbro_1792 or Gbro_3119 or Gbro_4489 or MetaCyc_GHJF_1372_MONOMER.
- 2 H(+) + CO(2) + 2 reduced ferredoxin + succinyl-CoA(5-) ⇌ CoA + 2 oxidized ferredoxin + 2-oxoglutarate in the intracellular. 2-oxoglutarate:ferredoxin oxidoreductase (decarboxylating) (EC 1.2.7.3), encoded by Gbro_0745 or Gbro_1792 or Gbro_3074 or Gbro_4489.
- pyruvate + ATP + bicarbonate ⇌ H(+) + oxaloacetate + ADP + phosphate in the intracellular. Pyruvate:carbon-dioxide ligase (ADP-forming) (EC 6.4.1.1), encoded by Gbro_1816 or MetaCyc_GHJF_1835_MONOMER.
- CoA + citrate + ATP ⇌ acetyl-CoA(4-) + oxaloacetate + ADP + phosphate in the intracellular. acetyl-CoA:oxaloacetate C-acetyltransferase [(pro-S)-carboxymethyl-forming, ADP-phosphorylating] (EC 2.3.3.8, 4.1.3.6), encoded by Gbro_1262 or Gbro_1270 or Gbro_3560 or Gbro_3561 or Gbro_1361 or Gbro_4467 or Gbro_4636.
- diphosphate(3-) + AMP + acetyl-CoA(4-) ⇌ CoA + acetate + ATP in the intracellular. Acetate:CoA ligase (AMP-forming) (EC 6.2.1.1), encoded by Gbro_0083 or Gbro_0513 or MetaCyc_GHJF_523_MONOMER.
- acetyl phosphate(2-) + ADP ⇌ acetate + ATP in the intracellular. ATP:acetate phosphotransferase (EC 2.7.2.1, 2.7.2.15), encoded by Gbro_4397 or MetaCyc_GHJF_4439_MONOMER.
- CoA + acetoacetyl-CoA(4-) ⇌ 2 acetyl-CoA(4-) in the intracellular. Acetyl-CoA:acetyl-CoA C-acetyltransferase (EC 2.3.1.16, 2.3.1.9), encoded by Gbro_1524 or Gbro_1615 or Gbro_1950 or Gbro_3355 or Gbro_3966 or Gbro_3971 or Gbro_3993 or Gbro_4166 or Gbro_4453 or Gbro_4504.
- CoA + acetyl phosphate(2-) ⇌ acetyl-CoA(4-) + phosphate in the intracellular. acetyl-CoA:phosphate acetyltransferase (EC 2.3.1.8), encoded by Gbro_4398 or MetaCyc_GHJF_4440_MONOMER.
- H(+) + malonyl-CoA(5-) + ADP + phosphate ⇌ acetyl-CoA(4-) + ATP + bicarbonate in the intracellular. Acetyl-CoA:carbon-dioxide ligase (ADP-forming) (EC 6.4.1.2), encoded by Gbro_1349 or Gbro_1358 or Gbro_1832.
- H(+) + (S)-methylmalonyl-CoA(5-) + ADP + phosphate ⇌ ATP + bicarbonate + propionyl-CoA(4-) in the intracellular. Propanoyl-CoA:carbon-dioxide ligase (ADP-forming) (EC 6.4.1.3), encoded by Gbro_1840.
- H2O + pyruvate + ATP ⇌ 2 H(+) + AMP + phosphoenolpyruvate + phosphate in the intracellular. ATP:pyruvate,water phosphotransferase (EC 2.7.9.2), encoded by Gbro_2940.
- H2O + cis-aconitate(3-) ⇌ citrate in the intracellular. citrate hydro-lyase (cis-aconitate-forming) (EC 4.2.1.3, 4.2.1.4), encoded by Gbro_2401 or Gbro_4768 or MetaCyc_GHJF_2433_MONOMER or MetaCyc_GHJF_4809_MONOMER.
- succinyl-CoA(5-) ⇌ (R)-methylmalonyl-CoA(5-) in the intracellular. (R)-Methylmalonyl-CoA CoA-carbonylmutase (EC 5.4.99.2), encoded by Gbro_2419 or Gbro_2420.
- (R)-methylmalonyl-CoA(5-) ⇌ (S)-methylmalonyl-CoA(5-) in the intracellular. Methylmalonyl-CoA epimerase (EC 5.1.99.1), encoded by Gbro_1949.
- H2O + acryloyl-CoA(4-) ⇌ 3-hydroxypropanoyl-CoA(4-) in the intracellular. 3-Hydroxypropionyl-CoA hydro-lyase (EC 4.2.1.116, 4.2.1.17), encoded by Gbro_0491 or Gbro_0908 or Gbro_0929 or Gbro_1279 or Gbro_2737 or Gbro_3271 or Gbro_3826 or Gbro_3960 or Gbro_3981 or Gbro_4172 or Gbro_4173 or Gbro_4282 or Gbro_4503.
- mesaconyl-C4-CoA ⇌ mesaconyl-C1-CoA in the intracellular. mesaconyl-CoA C1,C4-CoA-mutase (EC 2.8.3.-), encoded by Gbro_4182.